Fatty acid activation in Homo sapiens
Subsystem of Aedes_orthofinder_Recon3D (natJimenez/eukaryo_methods), a genome-scale metabolic model of Homo sapiens. It holds 10 reactions and 6 genes.
The model file names no subsystems; reactions are grouped by the subsystem or pathway that their identifiers have in BiGG, VMH, KEGG or MetaCyc, so a group may be only a fragment of its pathway.

- ATP + CoA + Hexadecanoate (n-C16:0) -> AMP + Palmitoyl-CoA (n-C16:0CoA) + Diphosphate in the cytosol. Fatty acid  CoA ligase  hexadecanoate (EC 6.2.1.3), encoded by (5574220) or (5566981).
- ATP + CoA + Heptadecanoate C170 -> AMP + Heptadecanoyl coa + Diphosphate in the cytosol. Fatty-acid--CoA ligase, encoded by 5574220.
- ATP + CoA + Octadecenoate (n-C18:1) -> AMP + Octadecenoyl-CoA (n-C18:1CoA) + Diphosphate in the cytosol. Fatty acid  CoA ligase  octadecenoate, encoded by (5574220) or (5566981).
- ATP + CoA + Linoleic acid (all cis C18:2) n-6 -> AMP + Linoleic coenzyme A + Diphosphate in the cytosol. Linoleic acid:CoA ligase (AMP-forming) (EC 6.2.1.3), encoded by (5574220) or (5566981).
- ATP + CoA + Gamma-linolenic acid -> AMP + Gamma-linolenoyl-CoA + Diphosphate in the cytosol. Gamma-Linolenic acid:CoA ligase (AMP-forming), encoded by (5574220) or (5566981) or (5571706).
- Arachidonic acid + ATP + CoA -> AMP + C20:4-CoA + Diphosphate in the cytosol. Fatty-acid--CoA ligase (EC 6.2.1.15), encoded by (5574220) or (5574220) or (5566981).
- ATP + CoA + Vaccenic acid -> AMP + Diphosphate + Vaccenyl coenzyme A in the cytosol. Fatty-acid--CoA ligase, encoded by (5574220) or (5566981) or (5571706).
- ATP + CoA + Pentadecanoate C150 -> AMP + Diphosphate + Pentadecanoyl Coenzyme A in the cytosol. Fatty-acid--CoA ligase, encoded by 5574220.
- 4 CoA + 3 FAD + 4 H2O + Trans-Hexadec-2-enoyl-CoA + 4 NAD+ -> 4 Acetyl-CoA + 3 FADH2 + 4 H+ + 4 NADH + Octanoyl-CoA (n-C8:0CoA) in the mitochondria. Beta oxidation  fatty acid, encoded by (5564469) or (110680419 and 5564158).
- ATP + CoA + Hexadecenoate (n-C16:1) -> AMP + Hexadecenoyl-CoA (n-C16:1CoA) + Diphosphate in the cytosol. Fatty acid  CoA ligase  hexadecenoate, encoded by 5566981.